One subsystem of AGORA2 Gea obscuriglobus UQM 2246, a genome-scale metabolic model of Gea obscuriglobus UQM 2246, version 2.01: 8 reactions and 8 genes.
Reactions are grouped by the subsystem they have in other AGORA2 strains.

- Acetyl-CoA + Butanoyl-CoA <-> 3-Oxohexanoyl-CoA + Coenzyme A in the cytoplasm. acetyl-CoA C-acyltransferase (butanoyl-CoA) (r) (EC 2.3.1.16), encoded by GEMOB_RS28885 or GEMOB_RS28885.
- Acetyl-CoA + Hexanoyl-CoA (n-C6:0CoA) <-> 3-Oxooctanoyl-CoA + Coenzyme A in the cytoplasm. acetyl-CoA C-acyltransferase (hexanoyl-CoA) (r) (EC 2.3.1.16), encoded by GEMOB_RS28885.
- Acetyl-CoA + Octanoyl-CoA (n-C8:0CoA) <-> 3-Oxodecanoyl-CoA + Coenzyme A in the cytoplasm. acetyl-CoA C-acyltransferase (octanoyl-CoA) (r) (EC 2.3.1.16), encoded by GEMOB_RS28885.
- Acetyl-CoA + Decanoyl-CoA (n-C10:0CoA) <-> 3-Oxododecanoyl-CoA + Coenzyme A in the cytoplasm. acetyl-CoA C-acyltransferase (decanoyl-CoA) (r) (EC 2.3.1.16), encoded by GEMOB_RS28885.
- Acetyl-CoA + Dodecanoyl-CoA (n-C12:0CoA) <-> 3-Oxotetradecanoyl-CoA + Coenzyme A in the cytoplasm. acetyl-CoA C-acyltransferase (dodecanoyl-CoA) (r) (EC 2.3.1.16), encoded by GEMOB_RS28885.
- Acetyl-CoA + Tetradecanoyl-CoA (n-C14:0CoA) <-> 3-oxopalmitoyl-CoA(4-) + Coenzyme A in the cytoplasm. acetyl-CoA C-acyltransferase (tetradecanoyl-CoA) (r) (EC 2.3.1.16), encoded by GEMOB_RS28885.
- acyl carrier protein + Acetyl-CoA <-> Acetyl-ACP + Coenzyme A in the cytoplasm. Acetyl Coenzyme A Acp Transacylase (EC 2.3.1.38), encoded by (GEMOB_RS14960 or GEMOB_RS17600 or GEMOB_RS17595 or GEMOB_RS25260) and (GEMOB_RS34280 or GEMOB_RS14735).
- acyl carrier protein + Malonyl-CoA <-> Coenzyme A + Malonyl-[acyl-carrier protein] in the cytoplasm. Malonyl Coenzyme A-Acp Transacylase (EC 2.3.1.85), encoded by GEMOB_RS25250.

Subsystem: Fatty acid oxidation